One subsystem of Generated by homology with MetaCyc database (JunGeng/Microbiota-D3), a genome-scale metabolic model of an organism or community that the file does not name: 4 reactions and 3 genes.

1. UDP-N-acetylmuramoyl-L-alanyl-D-glutamyl-meso-2,6-diaminopimelyl-D-alanyl-D-alanine:di-trans,poly-cis-undecaprenyl phosphate phospho-N-acetylmuramoyl-pentapeptide-transferase, EC 2.7.8.13
   UDP-N-acetyl-alpha-D-muramoyl-L-alanyl-gamma-D-glutamyl-L-lysyl-D-alanyl-D-alanine + di-trans,octa-cis-undecaprenyl phosphate <=> undecaprenyl-diphospho-N-acetylmuramoyl-L-alanyl-gamma-D-glutamyl-L-lysyl- D-alanyl-D-alanine + UMP  (system)
   Genes: WP_003503618.1

2. UDP-N-acetylglucosamine--N-acetylmuramyl-(pentapeptide) pyrophosphoryl-undecaprenol N-acetylglucosamine transferase, EC 2.4.1.227
   undecaprenyl-diphospho-N-acetylmuramoyl-L-alanyl-gamma-D-glutamyl-L-lysyl- D-alanyl-D-alanine + UDP-N-acetyl-alpha-D-glucosamine => ditrans,octacis-undecaprenyldiphospho-N-acetyl-(N-acetyl-beta-D-glucosaminyl)muramoyl-L-alanyl-gamma-D-glutamyl-L-lysyl-D-alanyl-D-alanine + H+ + UDP  (system)
   Genes: WP_044911451.1

3. peptidoglycan glycosyltransferase, EC 2.4.1.129
   2 ditrans,octacis-undecaprenyldiphospho-N-acetyl-(N-acetylglucosaminyl)muramoyl-L-alanyl-gamma-D-isoglutaminyl-L-lysyl-(glycyl)5-D-alanyl-D-alanine => a peptidoglycan dimer (S. aureus) + H+ + di-trans,octa-cis-undecaprenyl diphosphate  (system)
   Genes: WP_003504546.1

4. peptidoglycan DD transpeptidase, EC 3.4.16.4
   2 a peptidoglycan dimer (S. aureus) => a peptidoglycan with D,D cross-link (S. aureus) + D-alanine  (system)
   Genes: WP_003504546.1

Genes: WP_044911451.1, WP_003503618.1, WP_003504546.1

Subsystem: peptidoglycan biosynthesis II (staphylococci)